Pathway: ABC transporters - Brachybacterium sp. GU-2
KEGG pathway brac02010
Organism: Brachybacterium sp. GU-2 (Prokaryotes > Bacteria > Actinomycetota > Brachybacterium)
Derived from the reference map by orthology, which does not show that the pathway is active here.
Class: Environmental Information Processing > Membrane transport

The ATP-binding cassette (ABC) transporters form one of the largest known protein families, and are widespread in bacteria, archaea, and eukaryotes. They couple ATP hydrolysis to active transport of a wide variety of substrates such as ions, sugars, lipids, sterols, peptides, proteins, and drugs. The structure of a prokaryotic ABC transporter usually consists of three components; typically two integral membrane proteins each having six transmembrane segments, two peripheral proteins that bind and hydrolyze ATP, and a periplasmic (or lipoprotein) substrate-binding protein. Many of the genes for the three components form operons as in fact observed in many bacterial and archaeal genomes. On the other hand, in a typical eukaryotic ABC transporter, the membrane spanning protein and the ATP-binding protein are fused, forming a multi-domain protein with the membrane-spanning domain (MSD) and the nucleotide-binding domain (NBD).

## Interactions and regulation (reference wiring, genes placed by orthology)
- Orthophosphate is linked to the complex of pstB + pstA + pstC + pstS (relation type not given).
- Teichoic acid is linked to the complex of RBL05_09245 [tagH] + RBL05_09240 [tagG] (relation type not given).
- Hemine is linked to the complex of RBL05_14945 [hrtA] + RBL05_14950 [hrtB] (relation type not given).
- Molybdate is linked to RBL05_07640 [modB] (relation type not given).
- L-Cystine is linked to the complex of RBL05_01570 [tcyB] + RBL05_01565 [tcyA] (relation type not given).
- L-Glutamate is linked to the complex of RBL05_13775 [gluA] + RBL05_13760 [gluD] + RBL05_13765 [gluC] + RBL05_13770 [gluB] (relation type not given).
- Maltose/Maltodextrin is linked to ugpC (relation type not given).
- Betaine/Choline/L-Proline is linked to RBL05_11025 [proW] (relation type not given).
- Betaine/Choline/L-Proline is linked to the complex of RBL05_13750 [opuA] + RBL05_13740 [opuBD]/RBL05_13745 [opuBD] + RBL05_13735 [opuC] (relation type not given).
- Galactose oligosaccharide/Cyclomaltodextrin/Maltodextrin is linked to the complex of ugpC + RBL05_03700 [ganQ] (relation type not given).
- Melibiose/Raffinose/Isomaltotriose is linked to the complex of ugpC + RBL05_11065 [msmG]/RBL05_15190 [msmG]/RBL05_15520 [msmG] + RBL05_11060 [msmF]/RBL05_15185 [msmF]/RBL05_15525 [msmF] + RBL05_11055 [msmE]/RBL05_15180 [msmE]/RBL05_15530 [msmE] (relation type not given).
- Mannitol/D-Sorbitol is linked to the complex of ugpC + RBL05_13070 [smoG] + RBL05_13065 [smoF] + RBL05_13060 [smoE] (relation type not given).
- D-Methionine is linked to the complex of RBL05_16395 [metN] + RBL05_16400 [metI] (relation type not given).
- Sucrose/Maltose/alpha,alpha-Trehalose is linked to ugpC (relation type not given).
- Aldotetraouronic acid is linked to the complex of RBL05_13405 [lplC] + RBL05_13410 [lplB] + RBL05_13415 [lplA] (relation type not given).
- Oligopeptide is linked to the complex of RBL05_03045 [oppF] + RBL05_03040 [oppC] + RBL05_03035 [oppB] + RBL05_03030 [oppA] (relation type not given).
- alpha,alpha-Trehalose/Maltose is linked to the complex of RBL05_05575 [thuG]/RBL05_12125 [thuG] + RBL05_12130 [thuF] (relation type not given).
- Glutathione is linked to the complex of RBL05_01705 [gsiD] + RBL05_01700 [gsiC] (relation type not given).
- Cellobiose is linked to ugpC (relation type not given).
- alpha-1,5-L-Arabinobiose/alpha-1,5-L-Arabinotriose/alpha-1,5-L-Arabinotetraose is linked to ugpC (relation type not given).
- Chitobiose is linked to ugpC (relation type not given).
- Coelichelin/Fe-enterobactin is linked to the complex of RBL05_12270 [fagD] + RBL05_12265 [fepD] + RBL05_12260 [fepG] (relation type not given).
- D-Glucose/D-Mannose is linked to ugpC (relation type not given).
- Adenosine/Inosine/Uridine is linked to the complex of RBL05_09360 [bmpA] + RBL05_09345 [nupC] + RBL05_09355 [nupA] (relation type not given).
- Zinc cation is linked to RBL05_07150 [znuB] (relation type not given).
- Biotin is linked to RBL05_01090 [bioY] (relation type not given).
- Biotin is linked to the complex of RBL05_01365 [ecfT]/RBL05_13270 [ecfT] + RBL05_01090 [bioY] (relation type not given).
- sn-Glycerol 3-phosphate is linked to the complex of RBL05_14305 [ugpE] + RBL05_14310 [ugpA] + RBL05_14300 [ugpB] (relation type not given).

## Genes
- RBL05_07640: ABC transporter permease [K02018]
- RBL05_11025: proline/glycine betaine ABC transporter permease [K02001]
- RBL05_13735: ABC transporter substrate-binding protein [K05845]
- RBL05_13740: ABC transporter permease [K05846]
- RBL05_13745: ABC transporter permease subunit [K05846]
- RBL05_13750: ATP-binding cassette domain-containing protein [K05847; EC 7.6.2.9]
- ugpC (RBL05_03960): (GenBank) sn-glycerol-3-phosphate ABC transporter ATP-binding protein UgpC [K10112; EC 7.5.2.-]
- RBL05_03700: sugar ABC transporter permease [K15772]
- RBL05_11055: extracellular solute-binding protein [K10117]
- RBL05_15180: extracellular solute-binding protein [K10117]
- RBL05_15530: extracellular solute-binding protein [K10117]
- RBL05_11060: sugar ABC transporter permease [K10118]
- RBL05_15185: sugar ABC transporter permease [K10118]
- RBL05_15525: sugar ABC transporter permease [K10118]
- RBL05_11065: carbohydrate ABC transporter permease [K10119]
- RBL05_15190: carbohydrate ABC transporter permease [K10119]
- RBL05_15520: carbohydrate ABC transporter permease [K10119]
- RBL05_13060: sugar ABC transporter substrate-binding protein [K10227]
- RBL05_13065: sugar ABC transporter permease [K10228]
- RBL05_13070: carbohydrate ABC transporter permease [K10229]
- RBL05_13415: extracellular solute-binding protein [K17318]
- RBL05_13410: ABC transporter permease subunit [K17319]
- RBL05_13405: carbohydrate ABC transporter permease [K17320]
- RBL05_12130: sugar ABC transporter permease [K10237]
- RBL05_05575: carbohydrate ABC transporter permease [K10238]
- RBL05_12125: carbohydrate ABC transporter permease [K10238]
- chvE (RBL05_13495): (GenBank) sugar ABC transporter substrate-binding protein [K10546]
- gguB (RBL05_13485): (GenBank) sugar ABC transporter permease [K10547]
- gguA (RBL05_13490): (GenBank) sugar ABC transporter ATP-binding protein [K10548; EC 7.5.2.-]
- RBL05_09360: BMP family ABC transporter substrate-binding protein [K07335]
- RBL05_09345: ABC transporter permease [K23536]
- RBL05_09355: ABC transporter ATP-binding protein [K23537]
- RBL05_14300: ABC transporter substrate-binding protein [K05813]
- RBL05_14310: sugar ABC transporter permease [K05814]
- RBL05_14305: carbohydrate ABC transporter permease [K05815]
- pstS (RBL05_11985): (GenBank) phosphate ABC transporter substrate-binding protein PstS [K02040]
- pstC (RBL05_11980): (GenBank) phosphate ABC transporter permease subunit PstC [K02037]
- pstA (RBL05_11975): (GenBank) phosphate ABC transporter permease PstA [K02038]
- pstB (RBL05_11970): (GenBank) phosphate ABC transporter ATP-binding protein PstB [K02036; EC 7.3.2.1]
- RBL05_13770: glutamate ABC transporter substrate-binding protein [K10005]
- RBL05_13765: amino acid ABC transporter permease [K10006]
- RBL05_13760: amino acid ABC transporter permease [K10007]
- RBL05_13775: amino acid ABC transporter ATP-binding protein [K10008; EC 7.4.2.1]
- RBL05_01565: transporter substrate-binding domain-containing protein [K02424]
- RBL05_01570: amino acid ABC transporter permease [K10009]
- RBL05_16400: methionine ABC transporter permease [K02072]
- RBL05_16395: methionine ABC transporter ATP-binding protein [K02071]
- RBL05_03030: ABC transporter substrate-binding protein [K15580]
- RBL05_03035: ABC transporter permease [K15581]
- RBL05_03040: ABC transporter permease [K15582]
- RBL05_03045: ABC transporter ATP-binding protein [K10823]
- RBL05_01700: ABC transporter permease [K13890]
- RBL05_01705: ABC transporter permease [K13891]
- RBL05_12270: ABC transporter substrate-binding protein [K25286]
- RBL05_12265: iron ABC transporter permease [K23186]
- RBL05_12260: iron ABC transporter permease [K23187]
- RBL05_07150: metal ABC transporter permease [K09816]
- RBL05_01090: biotin transporter BioY [K03523]
- RBL05_01365: energy-coupling factor transporter transmembrane component T [K16785]
- RBL05_13270: energy-coupling factor transporter transmembrane component T [K16785]
- RBL05_09240: ABC transporter permease [K09692]
- RBL05_09245: ABC transporter ATP-binding protein [K09693; EC 7.5.2.4]
- RBL05_14950: ABC transporter permease [K09813]
- RBL05_14945: ABC transporter ATP-binding protein [K09814; EC 7.6.2.-]
- RBL05_12665: ABC transporter ATP-binding protein [K18887]
- RBL05_12660: ABC transporter ATP-binding protein [K18888]
- cydD (RBL05_07730): (GenBank) thiol reductant ABC exporter subunit CydD [K16013]
